adenine and adenosine salvage II in an organism or community that the file does not name
Subsystem of GCA_000026225.1 (dienerlab/2026_strain_course), a genome-scale metabolic model of an organism or community that the file does not name. It holds 6 reactions and 6 genes.

1. Adenosine ribohydrolase (rxn00927_c0), EC 3.2.2.1
   H2O + Adenosine => Adenine + D-Ribose  (cytosol)
   Genes: CU928158_2_21 or CU928158_2_2136 or CU928158_2_2326
   KEGG R01245; MetaNetX MNXR95459

2. AMP:diphosphate phospho-D-ribosyltransferase (rxn00139_c0), EC 2.4.2.7
   Adenine + PRPP => PPi + H+ + AMP  (cytosol)
   Genes: CU928158_2_140 or CU928158_2_2418 or CU928158_2_2608
   KEGG R00190; MetaNetX MNXR95482

3. Adenosine ribohydrolase (rxn15162_c0), EC 3.2.2.1
   H2O + Adenosine <=> Adenine + beta-D-Ribofuranose  (cytosol)
   Genes: CU928158_2_21 or CU928158_2_2136 or CU928158_2_2326

4. GMP:diphosphate 5-phospho-alpha-D-ribosyltransferase (rxn00915_c0), EC 2.4.2.7
   PRPP + Guanine => PPi + H+ + GMP  (cytosol)
   Genes: CU928158_2_140 or CU928158_2_2418 or CU928158_2_2608
   KEGG R01229; MetaNetX MNXR100409

5. 1-(5'-Phosphoribosyl)-5-amino-4-imidazolecarboxamide:pyrophosphate phosphoribosyltransferase (rxn03039_c0), EC 2.4.2.7
   PRPP + 5-Amino-4-imidazolecarboxyamide => PPi + H+ + AICAR  (cytosol)
   Genes: CU928158_2_2418
   KEGG R04378; MetaNetX MNXR95483

6. adenine phosphoribosyltransferase (rxn12778_c0), EC 2.4.2.7
   PPi + H+ + AICAR <=> PRPP + C04051  (cytosol)
   Genes: CU928158_2_2418
   KEGG R04378; MetaNetX MNXR95483